One subsystem of KBase model GCF_000007565.2, a genome-scale metabolic model of Pseudomonas putida KT2440: 3 reactions and 7 genes.
The model file names no subsystems; reactions are grouped by the subsystem or pathway that their identifiers have in BiGG, VMH, KEGG or MetaCyc, so a group may be only a fragment of its pathway.

- Fumarate + 2-Demethylmenaquinol 8 <=> Succinate + 2-Demethylmenaquinone 8 in the cytosol. fumarate reductase (EC 1.3.99.1), encoded by PP_4191 or (PP_4192 and PP_4193) or (PP_4190 and PP_4191).
- Fumarate + Menaquinol 8 <=> Succinate + Menaquinone 8 in the cytosol. fumarate reductase (EC 1.3.99.1), encoded by PP_4191 or (PP_4192 and PP_4193) or (PP_4190 and PP_4191).
- L-Malate + Menaquinone 8 => Oxaloacetate + Menaquinol 8 in the cytosol. Malate dehydrogenase (menaquinone 8 as acceptor) (EC 1.1.99.16), encoded by PP_2925 and PP_1251 and PP_0751.

Genes: PP_4191, PP_4192, PP_4193, PP_4190, PP_2925, PP_1251, PP_0751

Subsystem: Citric Acid Cycle